One subsystem of Path2Models BMID000000140398, a genome-scale metabolic model of Spirochaeta thermophila (strain ATCC 49972 / DSM 6192 / RI 19.B1): 1 reaction and 2 genes.
The model assigns no subsystems; reactions are grouped by the KEGG pathway of their KEGG reaction, so a group may be only a fragment of its pathway. Arrows are two-way because the pipeline did not curate directions.

reaction | equation | compartment | EC | gene rule | PMID
L-aspartate 1-carboxy-lyase (beta-alanine-forming) | H(+) + L-aspartate(1-) ⇌ CO(2) + beta-alanine zwitterion | intracellular | 4.1.1.11, 4.1.1.15 | STHERM_c02140 or MetaCyc_GI3Y_214_MONOMER | -

Subsystem: beta-Alanine metabolism